One subsystem of Gut microbiome atlas model msp_0601c, a genome-scale metabolic model of Anaerofustis stercorihominis (metagenomic species pangenome msp_0601c): 11 reactions.
The model file names no subsystems; reactions are grouped by the subsystem or pathway that their identifiers have in BiGG, VMH, KEGG or MetaCyc, so a group may be only a fragment of its pathway.

1. Hexosaminidase, EC 3.2.1.52
   H2O + Chitobiose → 2 N-Acetyl-D-glucosamine  (cytosol)

2. N-Acetyl-D-glucosamine-6-phosphate amidohydrolase, EC 3.5.1.25
   H2O + N-Acetyl-D-glucosamine 6-phosphate → Acetate + D-Glucosamine phosphate  (cytosol)

3. D-Glucosamine 1-phosphate 1,6-phosphomutase, EC 5.4.2.10, 5.4.2.2
   D-Glucosamine1-phosphate ⇌ D-Glucosamine phosphate  (cytosol)

4. UDP-N-acetyl-D-mannosamine:NAD+ 1-oxidoreductase, EC 1.1.1.-
   H2O + 2 NAD + UDP-N-acetyl-D-mannosamine → 2 NADH + 3 H+ + UDP-N-acetyl-D-mannosaminouronate  (cytosol)

5. Acetyl-CoA:D-glucosamine-1-phosphate N-acetyltransferase, EC 2.3.1.157, 2.3.1.4
   Acetyl-CoA + D-Glucosamine1-phosphate → CoA + H+ + N-Acetyl-D-glucosamine1-phosphate  (cytosol)

6. UTP:N-acetyl-alpha-D-glucosamine-1-phosphate uridylyltransferase, EC 2.7.7.23
   UTP + N-Acetyl-D-glucosamine1-phosphate ⇌ PPi + UDP-N-acetylglucosamine  (cytosol)

7. UDP-N-acetyl-D-glucosamine:NAD+ 6-oxidoreductase, EC 1.1.1.136
   H2O + 2 NAD + UDP-N-acetylglucosamine → 2 NADH + 3 H+ + UDP-N-acetyl-D-glucosaminouronate  (cytosol)

8. Phosphoenolpyruvate:UDP-N-acetyl-D-glucosamine, EC 2.5.1.7
   UDP-N-acetylglucosamine + Phosphoenolpyruvate ⇌ Phosphate + H+ + UDP-N-acetylglucosamine enolpyruvate  (cytosol)

9. UDP-N-acetylmuramate:NADP+ oxidoreductase, EC 1.1.1.158
   NADH + H+ + UDP-N-acetylglucosamine enolpyruvate → NAD + UDP-MurNAc  (cytosol)

10. UDP-N-acetylmuramate:NADP+ oxidoreductase, EC 1.1.1.158
   NADPH + H+ + UDP-N-acetylglucosamine enolpyruvate → NADP + UDP-MurNAc  (cytosol)

11. rxn07476, EC 2.7.8.-
   Undecaprenylphosphate + UDP-L-Ara4FN ⇌ UDP + Undecaprenyl phosphate alpha-L-Ara4FN  (cytosol)

Subsystem: Amino sugar and nucleotide sugar metabolism